Path2Models BMID000000142588: Biosynthesis of ansamycins
Organism: Terriglobus roseus (strain DSM 18391 / NRRL B-41598 / KBS 63)
1 reaction and 1 gene.
The model assigns no subsystems; reactions are grouped by the KEGG pathway of their KEGG reaction, so a group may be only a fragment of its pathway. Arrows are two-way because the pipeline did not curate directions.

reaction | equation | compartment | EC | gene rule | PMID
MNXR60191_i: sedoheptulose-7-phosphate:D-glyceraldehyde-3-phosphate glycolaldehydetransferase | sedoheptulose 7-phosphate(2-) + 1-deoxy-1-imino-D-erythrose 4-phosphate <=> 3-amino-3-deoxy-D-fructose 6-phosphate + D-ribose 5-phosphate | intracellular | 2.2.1.-, 2.2.1.1 | Terro_0995 | -